L-lysine biosynthesis I in an organism or community that the file does not name
Subsystem of filtered-Reactions.tbl (DriesClose/Validation-PaRMMoSaHN), a genome-scale metabolic model of an organism or community that the file does not name. It holds 7 reactions and 6 genes.

1. meso-2,6-diaminoheptanedioate carboxy-lyase (L-lysine-forming), EC 4.1.1.20
   H+ + meso-2,6-Diaminopimelate -> CO2 + L-Lysine  (cytosol)
   Genes: MAHDIM_07315

2. ATP:L-aspartate 4-phosphotransferase, EC 2.7.2.4
   ATP + L-Aspartate <-> ADP + 4-Phospho-L-aspartate  (cytosol)
   Genes: MAHDIM_04450

3. L-Aspartate-4-semialdehyde:NADP+ oxidoreductase (phosphorylating), EC 1.2.1.11
   Phosphate + NADP + L-Aspartate4-semialdehyde <-> H+ + NADPH + 4-Phospho-L-aspartate  (cytosol)
   Genes: MAHDIM_09135

4. L-Aspartate-4-semialdehyde hydro-lyase (adding pyruvate and cyclizing), EC 4.3.3.7, 4.2.1.52
   Pyruvate + L-Aspartate4-semialdehyde -> H2O + H+ + (2S,4S)-4-Hydroxy-2,3,4,5-tetrahydrodipicolinate  (cytosol)
   Genes: MAHDIM_09125

5. 2,3,4,5-Tetrahydrodipicolinate:NAD+ oxidoreductase, EC 1.17.1.8, 1.3.1.26
   H+ + NADH + (2S,4S)-4-Hydroxy-2,3,4,5-tetrahydrodipicolinate -> H2O + NAD + tetrahydrodipicolinate  (cytosol)
   Genes: MAHDIM_08460

6. 2,3,4,5-Tetrahydrodipicolinate:NADP+ oxidoreductase, EC 1.17.1.8, 1.3.1.26
   H+ + NADPH + (2S,4S)-4-Hydroxy-2,3,4,5-tetrahydrodipicolinate -> H2O + NADP + tetrahydrodipicolinate  (cytosol)
   Genes: MAHDIM_08460

7. N-Succinyl-L-2,6-diaminoheptanedioate:2-oxoglutarate amino-transferase, EC 2.6.1.17
   2-Oxoglutarate + N-Succinyl-L-2,6-diaminopimelate <-> L-Glutamate + N-Succinyl-L-2-amino-6-oxopimelate  (cytosol)
   Genes: MAHDIM_04745

Genes: MAHDIM_07315, MAHDIM_04450, MAHDIM_09135, MAHDIM_09125, MAHDIM_08460, MAHDIM_04745